Purine metabolism in Corynebacterium pseudotuberculosis P54B96
Subsystem of Path2Models BMID000000141004, a genome-scale metabolic model of Corynebacterium pseudotuberculosis P54B96. It holds 71 reactions and 61 genes.
The model assigns no subsystems; reactions are grouped by the KEGG pathway of their KEGG reaction, so a group may be only a fragment of its pathway. Arrows are two-way because the pipeline did not curate directions.

1. ATP:pyruvate 2-O-phosphotransferase (MNXR4545_i), EC 2.7.1.40
   pyruvate + ATP <=> H(+) + ADP + phosphoenolpyruvate  (intracellular)
   Genes: CpP54B96_1369 or CpP54B96_1617
   KEGG R00200

2. GTP:pyruvate 2-O-phosphotransferase (MNXR59149_i), EC 2.7.1.40
   H(+) + pyruvate + GTP <=> H(+) + GDP(2-) + phosphoenolpyruvate  (intracellular)
   Genes: CpP54B96_1369 or CpP54B96_1617
   KEGG R00430

3. 2'-Deoxyguanosine 5'-diphosphate:oxidized-thioredoxin 2'-oxidoreductase (MNXR55888_i), EC 1.17.4.1
   thioredoxin + GDP(2-) <=> thioredoxin disulfide + H2O + dGDP  (intracellular)
   Genes: CpP54B96_1699 or CpP54B96_1702 or CpP54B96_1755
   KEGG R02019

4. ATP:dGMP phosphotransferase (MNXR55214_i), EC 2.7.4.12, 2.7.4.8
   dGDP + ADP <=> ATP + dGMP(2-)  (intracellular)
   Genes: CpP54B96_1144
   KEGG R02090

5. 2'-Deoxyguanosine 5'-triphosphate diphosphohydrolase (MNXR3894_i), EC 3.5.4.25, 3.6.1.-, 3.6.1.19, 3.6.1.23, 3.6.1.55, 3.6.1.56
   H2O + dGTP(3-) <=> H(+) + diphosphate(3-) + dGMP(2-)  (intracellular)
   Genes: CpP54B96_0723 or CpP54B96_1682
   KEGG R01855

6. 5-phosphoribosylamine:diphosphate phospho-alpha-D-ribosyltransferase (glutamate-amidating) (MNXR55597_i), EC 2.4.2.14
   H2O + L-glutamine zwitterion + 5-phosphoribosyl diphosphate <=> diphosphate(3-) + 5-phosphonato-D-ribosylaminium(1-) + L-glutamate  (intracellular)
   Genes: CpP54B96_1752
   KEGG R01072

7. Xanthosine-5'-phosphate:L-glutamine amido-ligase (AMP-forming) (MNXR32727_i), EC 6.3.4.1, 6.3.5.2
   H2O + 5'-xanthylate(2-) + ATP + L-glutamine zwitterion <=> 2 H(+) + diphosphate(3-) + GMP(3-) + AMP + L-glutamate  (intracellular)
   Genes: CpP54B96_0433 or CpP54B96_1097
   KEGG R01231

8. 5'-Phosphoribosylformylglycinamide:L-glutamine amido-ligase (ADP-forming) (MNXR55855_i), EC 6.3.5.3
   H2O + ATP + L-glutamine zwitterion + N(2)-formyl-N(1)-(5-phospho-D-ribosyl)glycinamide(2-) <=> H(+) + 2-(Formamido)-N1-(5-prime-phosphoribosyl)acetamidine + ADP + L-glutamate + phosphate  (intracellular)
   Genes: CpP54B96_1757 or CpP54B96_1758 or CpP54B96_1759
   KEGG R04463

9. 2-(Formamido)-N1-(5-phosphoribosyl)acetamidine cyclo-ligase (ADP-forming) (MNXR55853_i), EC 6.3.3.1
   H(+) + ATP + 2-(Formamido)-N1-(5-prime-phosphoribosyl)acetamidine <=> H(+) + 5-amino-1-(5-phosphonato-D-ribosyl)imidazol-3-ium + ADP + phosphate  (intracellular)
   Genes: CpP54B96_1751
   KEGG R04208

10. 5-amino-1-(5-phospho-D-ribosyl)imidazole:carbon-dioxide ligase (ADP-forming) (MNXR590_i), EC 6.3.4.18
   2 H(+) + 5-carboxylatoamino-1-(5-O-phosphonato-D-ribosyl)imidazole(3-) + ADP + phosphate <=> ATP + 5-amino-1-(5-phosphonato-D-ribosyl)imidazol-3-ium + bicarbonate  (intracellular)
   Genes: CpP54B96_0498
   KEGG R07404

11. Xanthosine-5'-phosphate:ammonia ligase (AMP-forming) (MNXR2788_i), EC 6.3.4.1, 6.3.5.2
   2 H(+) + diphosphate(3-) + GMP(3-) + AMP <=> NH4(+) + 5'-xanthylate(2-) + ATP  (intracellular)
   Genes: CpP54B96_0433 or CpP54B96_1097
   KEGG R01230

12. Deoxyadenosine aminohydrolase (MNXR1403_i), EC 3.5.4.17, 3.5.4.4
   H(+) + H2O + 2'-deoxyadenosine <=> NH4(+) + 2'-deoxyinosine  (intracellular)
   Genes: CpP54B96_0471
   KEGG R02556

13. Deoxyinosine:orthophosphate ribosyltransferase (MNXR4527_i), EC 2.4.2.1, 2.4.2.4
   hypoxanthine + 2-deoxy-alpha-D-ribose 1-phosphate(2-) <=> phosphate + 2'-deoxyinosine  (intracellular)
   Genes: CpP54B96_0165
   KEGG R02748

14. Adenosine aminohydrolase (MNXR466_i), EC 3.5.4.4
   H(+) + H2O + adenosine <=> NH4(+) + inosine  (intracellular)
   Genes: CpP54B96_0471
   KEGG R01560

15. inosine:phosphate alpha-D-ribosyltransferase (MNXR4526_i), EC 2.4.2.1, 2.4.2.15, 2.4.2.44
   hypoxanthine + alpha-D-ribose 1-phosphate(2-) <=> inosine + phosphate  (intracellular)
   Genes: CpP54B96_0165
   KEGG R01863

16. Urea amidohydrolase (MNXR5297_i), EC 3.5.1.5
   2 H(+) + urea + H2O <=> CO(2) + 2 NH4(+)  (intracellular)
   Genes: CpP54B96_1952 or CpP54B96_1953 or CpP54B96_1954
   KEGG R00131

17. IMP:NAD+ oxidoreductase (MNXR3100_i), EC 1.1.1.205
   H(+) + NADH(2-) + 5'-xanthylate(2-) <=> IMP(2-) + H2O + NAD(+)  (intracellular)
   Genes: CpP54B96_0430 or CpP54B96_0431 or CpP54B96_1498
   KEGG R01130

18. IMP:L-aspartate ligase (GDP-forming) (MNXR54990_i), EC 6.3.4.4
   H(+) + IMP(2-) + L-aspartate(1-) + GTP <=> 2 H(+) + GDP(2-) + N(6)-(1,2-dicarboxylatoethyl)-AMP(4-) + phosphate  (intracellular)
   Genes: CpP54B96_1880
   KEGG R01135

19. N6-(1,2-dicarboxyethyl)AMP AMP-lyase (fumarate-forming) (MNXR514_i), EC 4.3.2.2
   AMP + fumarate(2-) <=> N(6)-(1,2-dicarboxylatoethyl)-AMP(4-)  (intracellular)
   Genes: CpP54B96_1764
   KEGG R01083

20. ATP:GMP phosphotransferase (MNXR55568_i), EC 2.7.4.8
   H(+) + GMP(3-) + ATP <=> GDP(2-) + ADP  (intracellular)
   Genes: CpP54B96_1144
   KEGG R00332

21. polyribonucleotide:phosphate guanylyltransferase (MNXR59154_i), EC 2.7.7.8
   A 3'-phosphopolynucleotide + phosphate <=> GDP(2-) + A 3'-phosphopolynucleotide  (intracellular)
   Genes: CpP54B96_1290
   KEGG R00439

22. polyribonucleotide:phosphate adenylyltransferase (MNXR59152_i), EC 2.7.7.8
   A 3'-phosphopolynucleotide + phosphate <=> A 3'-phosphopolynucleotide + ADP  (intracellular)
   Genes: CpP54B96_1290
   KEGG R00437

23. ATP:polynucleotide adenylyltransferase (MNXR59150_i), EC 2.7.7.19, 2.7.7.48, 2.7.7.6
   ATP + A 3'-phosphopolynucleotide <=> diphosphate(3-) + A 3'-phosphopolynucleotide  (intracellular)
   Genes: CpP54B96_0325 or CpP54B96_0326 or CpP54B96_0397 or CpP54B96_1143
   KEGG R00435

24. GTP:RNA guanylyltransferase (DNA-directed) (MNXR59156_i), EC 2.7.7.48, 2.7.7.6
   A 3'-phosphopolynucleotide + GTP <=> diphosphate(3-) + A 3'-phosphopolynucleotide  (intracellular)
   Genes: CpP54B96_0325 or CpP54B96_0326 or CpP54B96_0397 or CpP54B96_1143
   KEGG R00441

25. Deoxyadenosine 5'-triphosphate:DNA deoxynucleotidyltransferase (DNA-directed) (MNXR14582_i), EC 2.7.7.7
   diphosphate(3-) + DNA <=> dATP + DNA  (intracellular)
   Genes: CpP54B96_0003 or CpP54B96_0149 or CpP54B96_0161 or CpP54B96_0233 or CpP54B96_0879 or CpP54B96_0911 or CpP54B96_0942 or CpP54B96_1388 or CpP54B96_1396 or CpP54B96_1599
   KEGG R00375

26. 2'-Deoxyadenosine 5'-triphosphate:oxydized-thioredoxin 2'-oxidoreductase (MNXR4645_i), EC 1.17.4.2
   thioredoxin + ATP <=> thioredoxin disulfide + H2O + dATP  (intracellular)
   Genes: CpP54B96_0335
   KEGG R02014

27. ATP:dADP phosphotransferase (MNXR55765_i), EC 2.7.4.6
   ATP + dADP <=> dATP + ADP  (intracellular)
   Genes: CpP54B96_1617 or CpP54B96_1369
   KEGG R01137

28. dATP:pyruvate 2-O-phosphotransferase (MNXR59224_i), EC 2.7.1.40
   pyruvate + dATP <=> H(+) + dADP + phosphoenolpyruvate  (intracellular)
   Genes: CpP54B96_1369 or CpP54B96_1617
   KEGG R01138

29. 2'-Deoxyadenosine 5'-diphosphate:oxidized-thioredoxin 2'-oxidoreductase (MNXR55886_i), EC 1.17.4.1
   thioredoxin + ADP <=> thioredoxin disulfide + H2O + dADP  (intracellular)
   Genes: CpP54B96_1699 or CpP54B96_1702 or CpP54B96_1755
   KEGG R02017

30. ATP:dAMP phosphotransferase (MNXR55198_i), EC 2.7.4.11, 2.7.4.3
   dADP + ADP <=> ATP + dAMP  (intracellular)
   Genes: CpP54B96_0389
   KEGG R01547

31. 2'-Deoxyguanosine 5'-triphosphate:oxydized-thioredoxin 2'-oxidoreductase (MNXR4647_i), EC 1.17.4.2
   thioredoxin + GTP <=> thioredoxin disulfide + H2O + dGTP(3-)  (intracellular)
   Genes: CpP54B96_0335
   KEGG R02020

32. ATP:dGDP phosphotransferase (MNXR55762_i), EC 2.7.4.6
   H(+) + ATP + dGDP <=> dGTP(3-) + ADP  (intracellular)
   Genes: CpP54B96_1617 or CpP54B96_1369
   KEGG R01857

33. Deoxyguanosine 5'-triphosphate:DNA deoxynucleotidyltransferase (DNA-directed) (MNXR14583_i), EC 2.7.7.7
   diphosphate(3-) + DNA <=> dGTP(3-) + DNA  (intracellular)
   Genes: CpP54B96_0003 or CpP54B96_0149 or CpP54B96_0161 or CpP54B96_0233 or CpP54B96_0879 or CpP54B96_0911 or CpP54B96_0942 or CpP54B96_1388 or CpP54B96_1396 or CpP54B96_1599
   KEGG R00376

34. dGTP triphosphohydrolase (MNXR3905_i), EC 3.1.5.1
   H2O + dGTP(3-) <=> H(+) + triphosphate(4-) + 2'-deoxyguanosine  (intracellular)
   Genes: CpP54B96_1538
   KEGG R01856

35. Deoxyguanosine:orthophosphate ribosyltransferase (MNXR4525_i), EC 2.4.2.1, 2.4.2.4
   guanine + 2-deoxy-alpha-D-ribose 1-phosphate(2-) <=> 2'-deoxyguanosine + phosphate  (intracellular)
   Genes: CpP54B96_0165
   KEGG R01969

36. dGTP:pyruvate 2-O-phosphotransferase (MNXR59293_i), EC 2.7.1.40
   pyruvate + dGTP(3-) <=> H(+) + dGDP + phosphoenolpyruvate  (intracellular)
   Genes: CpP54B96_1369 or CpP54B96_1617
   KEGG R01858

37. AMP:diphosphate phospho-D-ribosyltransferase (MNXR54984_i), EC 2.4.2.7, 2.4.2.8
   adenine + 5-phosphoribosyl diphosphate <=> diphosphate(3-) + AMP  (intracellular)
   Genes: CpP54B96_1189
   KEGG R00190

38. IMP:diphosphate phospho-D-ribosyltransferase (MNXR55640_i), EC 2.4.2.8
   hypoxanthine + 5-phosphoribosyl diphosphate <=> diphosphate(3-) + IMP(2-)  (intracellular)
   Genes: CpP54B96_1823
   KEGG R01132

39. Inosine 5'-triphosphate pyrophosphohydrolase (MNXR3904_i), EC 3.6.1.-, 3.6.1.19, 3.6.1.8
   H2O + ITP(3-) <=> H(+) + diphosphate(3-) + IMP(2-)  (intracellular)
   Genes: CpP54B96_0723 or CpP54B96_1682
   KEGG R00720

40. IMP 1,2-hydrolase (decyclizing) (MNXR3099_i), EC 2.1.2.3, 3.5.4.10
   IMP(2-) + H2O <=> 5-formamido-1-(5-phospho-D-ribosyl)imidazole-4-carboxamide(2-)  (intracellular)
   Genes: CpP54B96_0657
   KEGG R01127

41. 10-Formyltetrahydrofolate:5'-phosphoribosyl-5-amino-4-imidazolecarboxamide formyltransferase (MNXR588_i), EC 2.1.2.3
   10-formyltetrahydrofolate(2-) + 5-amino-1-(5-phospho-D-ribosyl)imidazole-4-carboxamide(2-) <=> 5-formamido-1-(5-phospho-D-ribosyl)imidazole-4-carboxamide(2-) + (6S)-5,6,7,8-tetrahydrofolate  (intracellular)
   Genes: CpP54B96_0657 or CpP54B96_0656 or CpP54B96_1060 or CpP54B96_1867
   KEGG R04560

42. 5-formaminoimidazole-4-carboxamide-1-beta-D-ribofuranosyl 5'-monophosphate synthetase (MNXR589_i), EC 6.3.4.-
   ATP + 5-amino-1-(5-phospho-D-ribosyl)imidazole-4-carboxamide(2-) + formate <=> 5-formamido-1-(5-phospho-D-ribosyl)imidazole-4-carboxamide(2-) + ADP + phosphate  (intracellular)
   Genes: CpP54B96_0657
   KEGG R06975

43. 10-Formyltetrahydrofolate:5'-phosphoribosylglycinamide formyltransferase (MNXR2551_i), EC 2.1.2.2
   H(+) + N(2)-formyl-N(1)-(5-phospho-D-ribosyl)glycinamide(2-) + (6S)-5,6,7,8-tetrahydrofolate <=> 10-formyltetrahydrofolate(2-) + N(1)-(5-phospho-D-ribosyl)glycinamide(1-)  (intracellular)
   Genes: CpP54B96_0656 or CpP54B96_1867 or CpP54B96_0657 or CpP54B96_1060
   KEGG R04325

44. 5-Phospho-D-ribosylamine:glycine ligase (ADP-forming) (MNXR4421_i), EC 6.3.4.13
   H(+) + N(1)-(5-phospho-D-ribosyl)glycinamide(1-) + ADP + phosphate <=> glycine + ATP + 5-phosphonato-D-ribosylaminium(1-)  (intracellular)
   Genes: CpP54B96_1767
   KEGG R04144

45. 5'-Inosinate phosphoribohydrolase (MNXR56494_i), EC 3.2.2.12
   hypoxanthine + D-ribose 5-phosphate <=> IMP(2-) + H2O  (intracellular)
   Genes: CpP54B96_1823
   KEGG R01128

46. XMP:pyrophosphate phosphoribosyltransferase (MNXR56050_i), EC 2.4.2.22, 2.4.2.8
   9H-xanthine + 5-phosphoribosyl diphosphate <=> diphosphate(3-) + 5'-xanthylate(2-)  (intracellular)
   Genes: CpP54B96_1823
   KEGG R02142

47. GMP:diphosphate 5-phospho-alpha-D-ribosyltransferase (MNXR55611_i), EC 2.4.2.22, 2.4.2.7, 2.4.2.8
   guanine + 5-phosphoribosyl diphosphate <=> diphosphate(3-) + GMP(3-)  (intracellular)
   Genes: CpP54B96_1823 or CpP54B96_1189
   KEGG R01229

48. GTP diphosphohydrolase (diphosphate-forming) (MNXR3897_i), EC 3.5.4.25, 3.6.1.19, 3.6.1.55, 3.6.1.8, 3.6.1.9
   H2O + GTP <=> H(+) + diphosphate(3-) + GMP(3-)  (intracellular)
   Genes: CpP54B96_0723 or CpP54B96_1682
   KEGG R00426

49. XTP pyrophosphohydrolase (MNXR3896_i), EC 3.6.1.-, 3.6.1.19
   H(+) + diphosphate(3-) + 5'-xanthylate(2-) <=> XTP(3-) + H2O  (intracellular)
   Genes: CpP54B96_0723 or CpP54B96_1682
   KEGG R02720

50. 2'-Deoxyinosine-5'-triphosphate pyrophosphohydrolase (MNXR55792_i), EC 3.6.1.-, 3.6.1.19
   dITP + H2O <=> H(+) + diphosphate(3-) + dIMP  (intracellular)
   Genes: CpP54B96_0723 or CpP54B96_1682
   KEGG R03531

51. 1-(5'-Phosphoribosyl)-5-amino-4-imidazolecarboxamide:pyrophosphate phosphoribosyltransferase (MNXR54985_i), EC 2.4.2.7
   5-phosphoribosyl diphosphate + 5-amino-4-imidazolecarboxyamide <=> diphosphate(3-) + 5-amino-1-(5-phospho-D-ribosyl)imidazole-4-carboxamide(2-)  (intracellular)
   Genes: CpP54B96_1189
   KEGG R04378

52. 1-(5'-Phosphoribosyl)-5-amino-4-(N-succinocarboxamide)-imidazole AMP-lyase (MNXR515_i), EC 4.3.2.2
   (2S)-2-[5-amino-1-(5-O-phosphonato-beta-D-ribosyl)imidazole-4-carboxamido]succinate <=> 5-amino-1-(5-phospho-D-ribosyl)imidazole-4-carboxamide(2-) + fumarate(2-)  (intracellular)
   Genes: CpP54B96_1764
   KEGG R04559

53. ATP:GDP phosphotransferase (MNXR55757_i), EC 2.7.4.6, 2.7.4.8
   H(+) + GTP + ADP <=> ATP + GDP(2-)  (intracellular)
   Genes: CpP54B96_1617 or CpP54B96_1369
   KEGG R00330

54. ATP:D-ribose-5-phosphate diphosphotransferase (MNXR55861_i), EC 2.7.6.1
   H(+) + AMP + 5-phosphoribosyl diphosphate <=> ATP + D-ribose 5-phosphate  (intracellular)
   Genes: CpP54B96_0715
   KEGG R01049

55. D-Ribose 1,5-phosphomutase (MNXR55844_i), EC 5.4.2.2, 5.4.2.7
   alpha-D-ribose 1-phosphate(2-) <=> D-ribose 5-phosphate  (intracellular)
   Genes: CpP54B96_1719
   KEGG R01057

56. AMP phosphoribohydrolase (MNXR55044_i), EC 3.2.2.4
   adenine + D-ribose 5-phosphate <=> AMP + H2O  (intracellular)
   Genes: CpP54B96_0068
   KEGG R00182

57. ADP-ribose ribophosphohydrolase (MNXR54983_i), EC 3.6.1.-, 3.6.1.13, 3.6.1.21, 3.6.1.53
   H2O + ADP-D-ribose <=> 2 H(+) + AMP + D-ribose 5-phosphate  (intracellular)
   Genes: CpP54B96_0981
   KEGG R01054

58. 1-(5-Phosphoribosyl)-5-amino-4-carboxyimidazole:L-aspartate ligase (ADP-forming) (MNXR4425_i), EC 6.3.2.6
   H(+) + (2S)-2-[5-amino-1-(5-O-phosphonato-beta-D-ribosyl)imidazole-4-carboxamido]succinate + ADP + phosphate <=> ATP + L-aspartate(1-) + 5-amino-1-(5-phosphonato-D-ribosyl)imidazole-4-carboxylate  (intracellular)
   Genes: CpP54B96_1763
   KEGG R04591

59. 5-carboxyamino-1-(5-phospho-D-ribosyl)imidazole carboxymutase (MNXR591_i), EC 5.4.99.18
   5-amino-1-(5-phosphonato-D-ribosyl)imidazole-4-carboxylate <=> 5-carboxylatoamino-1-(5-O-phosphonato-D-ribosyl)imidazole(3-)  (intracellular)
   Genes: CpP54B96_0499
   KEGG R07405

60. ATP:ADP phosphatransferase (MNXR883_i), EC 2.4.2.12, 2.7.4.6, 3.6.4.10
   ATP + ADP <=> ATP + ADP  (intracellular)
   Genes: CpP54B96_1617 or CpP54B96_1369
   KEGG R00124

61. ATP:AMP phosphotransferase (MNXR479_i), EC 2.7.4.3
   AMP + ATP <=> 2 ADP  (intracellular)
   Genes: CpP54B96_0389
   KEGG R00127

62. ATP:IDP phosphotransferase (MNXR55766_i), EC 2.7.4.6
   H(+) + ATP + IDP <=> ITP(3-) + ADP  (intracellular)
   Genes: CpP54B96_1617
   KEGG R00722

63. Adenosine:phosphate alpha-D-ribosyltransferase (MNXR4522_i), EC 2.4.2.1, 2.4.2.28
   adenosine + phosphate <=> adenine + alpha-D-ribose 1-phosphate(2-)  (intracellular)
   Genes: CpP54B96_0165
   KEGG R01561

64. Deoxyadenosine:orthophosphate ribosyltransferase (MNXR4523_i), EC 2.4.2.1, 2.4.2.4
   adenine + 2-deoxy-alpha-D-ribose 1-phosphate(2-) <=> 2'-deoxyadenosine + phosphate  (intracellular)
   Genes: CpP54B96_0165
   KEGG R02557

65. Adenosine ribohydrolase (MNXR56080_i), EC 3.2.2.1, 3.2.2.7, 3.2.2.8
   H2O + adenosine <=> adenine + beta-D-ribose  (intracellular)
   Genes: CpP54B96_0165
   KEGG R01245

66. Xanthosine:orthophosphate ribosyltransferase (MNXR4528_i), EC 2.4.2.-, 2.4.2.1
   9H-xanthine + alpha-D-ribose 1-phosphate(2-) <=> xanthosine + phosphate  (intracellular)
   Genes: CpP54B96_0165
   KEGG R02297

67. guanosine:phosphate alpha-D-ribosyltransferase (MNXR4524_i), EC 2.4.2.1, 2.4.2.15
   guanine + alpha-D-ribose 1-phosphate(2-) <=> guanosine + phosphate  (intracellular)
   Genes: CpP54B96_0165
   KEGG R02147

68. guanosine 3'-diphosphate 5'-triphosphate 5'-phosphohydrolase (MNXR55609_i), EC 3.6.1.11, 3.6.1.40
   2 H(+) + guanosine 3',5'-bis(diphosphate) + phosphate <=> H(+) + guanosine 3'-diphosphate 5'-triphosphate + H2O  (intracellular)
   Genes: CpP54B96_0266 or CpP54B96_0728
   KEGG R03409

69. ATP:GTP 3'-diphosphotransferase (MNXR55610_i), EC 2.7.6.5
   H(+) + AMP + guanosine 3'-diphosphate 5'-triphosphate <=> ATP + GTP  (intracellular)
   Genes: CpP54B96_1188
   KEGG R00429

70. ATP:dIDP phosphotransferase (MNXR55758_i), EC 2.7.4.6
   dIDP + ATP <=> dITP + ADP  (intracellular)
   Genes: CpP54B96_1617
   KEGG R03530

71. ATP:adenylylsulfate 3'-phosphotransferase (MNXR513_i), EC 2.7.1.25
   H(+) + 3'-phosphoadenosine-5'-phosphosulfate + ADP <=> adenosine 5'-phosphosulfate + ATP  (intracellular)
   Genes: CpP54B96_0644
   KEGG R00509